Thermincola_ferriacetica (FreilichLab/Supplementary_methanogenesis): Taurine and hypotaurine metabolism
Organism: Thermincola carboxydiphila
4 reactions and 5 genes.
The model file names no subsystems; reactions are grouped by the subsystem or pathway that their identifiers have in BiGG, VMH, KEGG or MetaCyc, so a group may be only a fragment of its pathway.

- Taurine + 2-Oxoglutarate ⇌ L-Glutamate + Sulfoacetaldehyde in the cytosol_0. Taurine:2-oxoglutarate aminotransferase (EC 2.6.1.55), encoded by fig_6666666_907786_peg_2351.
- Taurine + L-Arginine ⇌ Ornithine + Taurocyamine in the cytosol_0. L-arginine:taurine amidinotransferase (EC 2.1.4.1), encoded by fig_6666666_907786_peg_1711.
- Acetyl-CoA + H+ + Phosphate ⇌ Acetylphosphate + CoA in the cytosol_0. acetyl CoA phosphate acetyltransferase (EC 2.3.1.8), encoded by fig_6666666_907786_peg_1722.
- Acetate + ATP + H+ ⇌ ADP + Acetylphosphate in the cytosol_0. ATP:acetate phosphotransferase (EC 2.7.2.1, 2.7.2.15), encoded by fig_6666666_907786_peg_2582 or fig_6666666_907786_peg_2766.

Genes: fig_6666666_907786_peg_2351, fig_6666666_907786_peg_1711, fig_6666666_907786_peg_1722, fig_6666666_907786_peg_2582, fig_6666666_907786_peg_2766